blankName (QuantitativeBiology/ai-hackathon-humangem): Transport reactions (part 7 of 20)
Organism: Homo sapiens
4157 reactions and 563 genes.

1016. MAR05909
   glutamine [cytosol] + lysine [extracellular] -> glutamine [extracellular] + lysine [cytosol]
   Genes: SLC7A9 and SLC7A6 and SLC3A1
   Evidence: PMID 14770309, 14770310

1017. MAR05837
   glutamine [extracellular] + lysine [cytosol] + Na+ [extracellular] -> glutamine [cytosol] + lysine [extracellular] + Na+ [cytosol]
   Genes: SLC7A6
   Evidence: PMID 14770309, 14770310

1018. MAR05941
   glutamine [cytosol] + ornithine [extracellular] -> glutamine [extracellular] + ornithine [cytosol]
   Genes: SLC7A9 and SLC7A6 and SLC3A1
   Evidence: PMID 14770309, 14770310

1019. MAR05839
   glutamine [extracellular] + Na+ [extracellular] + ornithine [cytosol] -> glutamine [cytosol] + Na+ [cytosol] + ornithine [extracellular]
   Genes: SLC7A6
   Evidence: PMID 14770309, 14770310

1020. MAR05957
   glutamine [cytosol] + histidine [extracellular] -> glutamine [extracellular] + histidine [cytosol]
   Genes: SLC7A9 and SLC7A6 and SLC3A1
   Evidence: PMID 14770309, 14770310

1021. MAR06380
   glutamine [extracellular] + H+ [cytosol] + Na+ [extracellular] <-> glutamine [cytosol] + H+ [extracellular] + Na+ [cytosol]
   Genes: SLC38A5 or SLC38A3
   Evidence: PMID 12845534

1022. MAR07643
   D-alanine [cytosol] + glutamine [extracellular] <-> D-alanine [extracellular] + glutamine [cytosol]
   Genes: SLC7A10 and SLC3A2

1023. MAR07644
   D-alanine [cytosol] + glycine [extracellular] <-> D-alanine [extracellular] + glycine [cytosol]
   Genes: SLC7A10 and SLC3A2

1024. MAR07645
   D-alanine [extracellular] + H+ [extracellular] -> D-alanine [cytosol] + H+ [cytosol]
   Genes: SLC36A1

1025. MAR07646
   D-alanine [cytosol] -> D-alanine [peroxisome]
   Genes: SLC36A1

1026. MAR08688
   D-alanine [cytosol] + H+ [cytosol] <-> D-alanine [lysosome] + H+ [lysosome]
   Genes: SLC36A1

1027. MAR09190
   D-alanine [extracellular] -> D-alanine [cytosol]
   Genes: SLC7A10 and SLC3A2

1028. MAR05632
   glycine [cytosol] + Na+ [extracellular] + serine [extracellular] -> glycine [extracellular] + Na+ [cytosol] + serine [cytosol]
   Genes: SLC7A6 or SLC7A5
   Evidence: PMID 14770309, 14770310

1029. MAR05589
   glycine [extracellular] + Na+ [extracellular] + serine [cytosol] -> glycine [cytosol] + Na+ [cytosol] + serine [extracellular]
   Genes: SLC7A6 or SLC7A5
   Evidence: PMID 14770309, 14770310

1030. MAR05647
   glycine [cytosol] + methionine [extracellular] + Na+ [extracellular] -> glycine [extracellular] + methionine [cytosol] + Na+ [cytosol]
   Genes: SLC7A6 or SLC7A5
   Evidence: PMID 14770309, 14770310

1031. MAR05590
   glycine [extracellular] + methionine [cytosol] + Na+ [extracellular] -> glycine [cytosol] + methionine [extracellular] + Na+ [cytosol]
   Genes: SLC7A6 or SLC7A5
   Evidence: PMID 14770309, 14770310

1032. MAR05662
   glycine [cytosol] + Na+ [extracellular] + tryptophan [extracellular] -> glycine [extracellular] + Na+ [cytosol] + tryptophan [cytosol]
   Genes: SLC7A6 or SLC7A5
   Evidence: PMID 14770309, 14770310

1033. MAR05591
   glycine [extracellular] + Na+ [extracellular] + tryptophan [cytosol] -> glycine [cytosol] + Na+ [cytosol] + tryptophan [extracellular]
   Genes: SLC7A6 or SLC7A5
   Evidence: PMID 14770309, 14770310

1034. MAR05677
   glycine [cytosol] + Na+ [extracellular] + phenylalanine [extracellular] -> glycine [extracellular] + Na+ [cytosol] + phenylalanine [cytosol]
   Genes: SLC7A6
   Evidence: PMID 14770309, 14770310

1035. MAR05592
   glycine [extracellular] + Na+ [extracellular] + phenylalanine [cytosol] -> glycine [cytosol] + Na+ [cytosol] + phenylalanine [extracellular]
   Genes: SLC7A6 or SLC7A5
   Evidence: PMID 14770309, 14770310

1036. MAR05692
   glycine [cytosol] + Na+ [extracellular] + tyrosine [extracellular] -> glycine [extracellular] + Na+ [cytosol] + tyrosine [cytosol]
   Genes: SLC7A6
   Evidence: PMID 14770309, 14770310

1037. MAR05593
   glycine [extracellular] + Na+ [extracellular] + tyrosine [cytosol] -> glycine [cytosol] + Na+ [cytosol] + tyrosine [extracellular]
   Genes: SLC7A6 or SLC7A5
   Evidence: PMID 14770309, 14770310

1038. MAR05722
   glycine [cytosol] + leucine [extracellular] + Na+ [extracellular] -> glycine [extracellular] + leucine [cytosol] + Na+ [cytosol]
   Genes: SLC7A6
   Evidence: PMID 14770309, 14770310

1039. MAR05595
   glycine [extracellular] + leucine [cytosol] + Na+ [extracellular] -> glycine [cytosol] + leucine [extracellular] + Na+ [cytosol]
   Genes: SLC7A6 or SLC7A5
   Evidence: PMID 14770309, 14770310

1040. MAR05737
   glycine [cytosol] + Na+ [extracellular] + proline [extracellular] -> glycine [extracellular] + Na+ [cytosol] + proline [cytosol]
   Genes: SLC7A6
   Evidence: PMID 14770309, 14770310

1041. MAR05596
   glycine [extracellular] + Na+ [extracellular] + proline [cytosol] -> glycine [cytosol] + Na+ [cytosol] + proline [extracellular]
   Genes: SLC7A6 or SLC7A5
   Evidence: PMID 14770309, 14770310

1042. MAR05767
   glycine [cytosol] + Na+ [extracellular] + valine [extracellular] -> glycine [extracellular] + Na+ [cytosol] + valine [cytosol]
   Genes: SLC7A6
   Evidence: PMID 14770309, 14770310

1043. MAR05598
   glycine [extracellular] + Na+ [extracellular] + valine [cytosol] -> glycine [cytosol] + Na+ [cytosol] + valine [extracellular]
   Genes: SLC7A6 or SLC7A5
   Evidence: PMID 14770309, 14770310

1044. MAR05782
   glycine [cytosol] + Na+ [extracellular] + threonine [extracellular] -> glycine [extracellular] + Na+ [cytosol] + threonine [cytosol]
   Genes: SLC7A6
   Evidence: PMID 14770309, 14770310

1045. MAR05599
   glycine [extracellular] + Na+ [extracellular] + threonine [cytosol] -> glycine [cytosol] + Na+ [cytosol] + threonine [extracellular]
   Genes: SLC7A6 or SLC7A5
   Evidence: PMID 14770309, 14770310

1046. MAR05797
   glycine [cytosol] + homoserine [extracellular] + Na+ [extracellular] -> glycine [extracellular] + homoserine [cytosol] + Na+ [cytosol]
   Genes: SLC7A6
   Evidence: PMID 14770309, 14770310

1047. MAR05600
   glycine [extracellular] + homoserine [cytosol] + Na+ [extracellular] -> glycine [cytosol] + homoserine [extracellular] + Na+ [cytosol]
   Genes: SLC7A6 or SLC7A5
   Evidence: PMID 14770309, 14770310

1048. MAR05812
   glycine [cytosol] + isoleucine [extracellular] + Na+ [extracellular] -> glycine [extracellular] + isoleucine [cytosol] + Na+ [cytosol]
   Genes: SLC7A6
   Evidence: PMID 14770309, 14770310

1049. MAR05601
   glycine [extracellular] + isoleucine [cytosol] + Na+ [extracellular] -> glycine [cytosol] + isoleucine [extracellular] + Na+ [cytosol]
   Genes: SLC7A6 or SLC7A5
   Evidence: PMID 14770309, 14770310

1050. MAR05907
   glycine [cytosol] + lysine [extracellular] -> glycine [extracellular] + lysine [cytosol]
   Genes: SLC7A9 and SLC7A6 and SLC3A1
   Evidence: PMID 14770309, 14770310

1051. MAR05827
   glycine [extracellular] + lysine [cytosol] + Na+ [extracellular] -> glycine [cytosol] + lysine [extracellular] + Na+ [cytosol]
   Genes: SLC7A6
   Evidence: PMID 14770309, 14770310

1052. MAR05939
   glycine [cytosol] + ornithine [extracellular] -> glycine [extracellular] + ornithine [cytosol]
   Genes: SLC7A9 and SLC7A6 and SLC3A1
   Evidence: PMID 14770309, 14770310

1053. MAR05829
   glycine [extracellular] + Na+ [extracellular] + ornithine [cytosol] -> glycine [cytosol] + Na+ [cytosol] + ornithine [extracellular]
   Genes: SLC7A6
   Evidence: PMID 14770309, 14770310

1054. MAR05955
   glycine [cytosol] + histidine [extracellular] -> glycine [extracellular] + histidine [cytosol]
   Genes: SLC7A9 and SLC7A6 and SLC3A1
   Evidence: PMID 14770309, 14770310

1055. MAR06371
   glycine [extracellular] + H+ [extracellular] -> glycine [cytosol] + H+ [cytosol]
   Genes: SLC36A1 or SLC36A4 or SLC36A3 or SLC36A2
   Evidence: PMID 12748860

1056. MAR07737
   ATP [cytosol] + 3 glycine [cytosol] + H2O [cytosol] -> ADP [cytosol] + 3 glycine [extracellular] + H+ [cytosol] + Pi [cytosol]
   Genes: SLC32A1

1057. MAR08734
   D-serine [cytosol] + glycine [extracellular] <-> D-serine [extracellular] + glycine [cytosol]
   Genes: SLC7A10 and SLC3A2

1058. MAR08733
   D-serine [cytosol] + glutamine [extracellular] <-> D-serine [extracellular] + glutamine [cytosol]
   Genes: SLC7A10 and SLC3A2

1059. MAR09191
   D-serine [extracellular] -> D-serine [cytosol]
   Genes: SLC7A10 and SLC3A2

1060. MAR05101
   glutamine [cytosol] + H+ [inner mitochondria] -> glutamine [mitochondria] + H+ [mitochondria]
   Evidence: PMID 11004451, 2015813

1061. MAR05102
   glutamine [mitochondria] + H+ [inner mitochondria] -> glutamine [cytosol] + H+ [mitochondria]

1062. L-Glutamine Transport via Electroneutral Transporter (MAR01381)
   glutamine [cytosol] -> glutamine [mitochondria]

1063. MAR05124
   glycine [cytosol] <-> glycine [mitochondria]
   Genes: SLC25A38
   Evidence: PMID 27476175

1064. MAR03848
   glycine [cytosol] <-> glycine [peroxisome]

1065. Transport of Glycine   via Proton Symport, Reversible, Lysosomal (MAR01386), EC 2.7.1.31
   glycine [lysosome] + H+ [lysosome] <-> glycine [cytosol] + H+ [cytosol]
   Genes: SLC36A1
   Evidence: PMID 11390972, 11959859

1066. Secretion of Glycine  via Secretory Vesicle (ATP Driven) (MAR01396)
   ATP [cytosol] + glycine [cytosol] + H2O [cytosol] -> ADP [cytosol] + glycine [extracellular] + H+ [cytosol] + Pi [cytosol]
   Genes: SLC32A1
   Evidence: PMID 12750892, 15383652

1067. MAR09606
   glycine [extracellular] + H+ [cytosol] + Na+ [extracellular] -> glycine [cytosol] + H+ [extracellular] + Na+ [cytosol]
   Genes: SLC38A5

1068. Hydrolysis of Glycylycine for Uptake (MAR06898)
   H2O + Glycyl-Glycine <-> 2 glycine  (cytosol)
   Genes: CNDP2 or CNDP1
   Evidence: PMID 6993048, 4652039, 4919261, 20178671, 12473676

1069. Hydrolysis of Glycylsarcosine for Uptake (MAR06915)
   H2O + Glycylsarcosine <-> glycine + sarcosine  (cytosol)
   Genes: TPP1
   Evidence: PMID 6746633, 4778946, 7171621, 3293467

1070. Hydrolysis of Glycylproline (MAR07193)
   H2O + L-Prolinylglycine <-> glycine + proline  (cytosol)
   Genes: PEPD
   Evidence: PMID 15552267

1071. Hydrolysis of Leucylglycine (MAR08979)
   H2O + Leucyl-Glycine <-> glycine + leucine  (cytosol)
   Note: most probable reaction. added during gap filling.

1072. Hydrolysis of Glycylleucine (MAR11411)
   H2O + Glycylleucine <-> glycine + leucine  (cytosol)
   Genes: DPEP1 or CNDP2
   Evidence: PMID 4074331, 964683

1073. Hydrolysis of Prolylglycine (MAR11414)
   H2O + Glycylproline <-> glycine + proline  (cytosol)
   Genes: PEPD
   Evidence: PMID 14580160, 2317925, 18340504, 5817414

1074. MAR05087
   proline [cytosol] -> proline [extracellular]
   Genes: SLC7A2 or SLC7A8 or SLC7A5 or SLC36A1 or SLC7A1 or SLC43A1 or SLC7A7 or SLC7A3 or SLC43A2
   Evidence: PMID 12930836, 16288981, 911815, 10049700, 10574970, 11389679, 11557028, 11564694, 12824232, 14574404

1075. MAR05322
   Na+ [extracellular] + proline [extracellular] -> Na+ [cytosol] + proline [cytosol]
   Genes: SLC6A7 or SLC6A15 or SLC38A1 or SLC38A2 or SLC38A4 or SLC6A20
   Evidence: PMID 12845534, 10823827, 11452978, 15632147

1076. MAR05506
   proline [cytosol] + serine [extracellular] <-> proline [extracellular] + serine [cytosol]
   Genes: SLC7A5
   Evidence: PMID 14770309, 14770310

1077. MAR05517
   methionine [cytosol] + proline [extracellular] <-> methionine [extracellular] + proline [cytosol]
   Genes: SLC7A5
   Evidence: PMID 14770309, 14770310

1078. MAR05500
   methionine [cytosol] + serine [extracellular] <-> methionine [extracellular] + serine [cytosol]
   Genes: SLC7A5
   Evidence: PMID 14770309, 14770310

1079. MAR05512
   methionine [cytosol] + tryptophan [extracellular] <-> methionine [extracellular] + tryptophan [cytosol]
   Genes: SLC7A5
   Evidence: PMID 14770309, 14770310

1080. MAR05513
   methionine [cytosol] + phenylalanine [extracellular] <-> methionine [extracellular] + phenylalanine [cytosol]
   Genes: SLC7A5
   Evidence: PMID 14770309, 14770310

1081. MAR05514
   methionine [cytosol] + tyrosine [extracellular] <-> methionine [extracellular] + tyrosine [cytosol]
   Genes: SLC7A5
   Evidence: PMID 14770309, 14770310

1082. MAR05516
   leucine [cytosol] + methionine [extracellular] <-> leucine [extracellular] + methionine [cytosol]
   Genes: SLC7A5 and SLC3A2
   Evidence: PMID 14770309, 14770310

1083. MAR05085
   leucine [cytosol] <-> leucine [extracellular]
   Genes: (SLC7A8 and SLC3A2) or SLC7A2 or SLC7A5 or SLC36A1 or SLC7A1 or SLC43A1 or SLC7A7 or SLC7A3 or SLC43A2
   Evidence: PMID 12930836, 16288981, 911815, 10049700, 10574970, 11389679, 11557028, 11564694, 12824232, 14574404

1084. MAR05315
   leucine [extracellular] + Na+ [extracellular] -> leucine [cytosol] + Na+ [cytosol]
   Genes: SLC7A2 or SLC6A15 or SLC38A1 or SLC38A2 or SLC38A4 or SLC7A1 or SLC7A3 or SLC3A2 or SLC6A19
   Evidence: PMID 12930836, 17322374

1085. MAR05505
   leucine [cytosol] + serine [extracellular] <-> leucine [extracellular] + serine [cytosol]
   Genes: SLC7A5
   Evidence: PMID 14770309, 14770310

1086. MAR05526
   leucine [cytosol] + tryptophan [extracellular] <-> leucine [extracellular] + tryptophan [cytosol]
   Genes: SLC7A5
   Evidence: PMID 14770309, 14770310

1087. MAR05535
   leucine [cytosol] + phenylalanine [extracellular] <-> leucine [extracellular] + phenylalanine [cytosol]
   Genes: SLC7A5 or ABCA1
   Evidence: PMID 14770309, 14770310

1088. MAR05543
   leucine [cytosol] + tyrosine [extracellular] <-> leucine [extracellular] + tyrosine [cytosol]
   Genes: SLC7A5
   Evidence: PMID 14770309, 14770310

1089. MAR05557
   leucine [cytosol] + proline [extracellular] <-> leucine [extracellular] + proline [cytosol]
   Genes: SLC7A5
   Evidence: PMID 14770309, 14770310

1090. MAR05559
   leucine [cytosol] + valine [extracellular] <-> leucine [extracellular] + valine [cytosol]
   Genes: SLC7A5
   Evidence: PMID 14770309, 14770310

1091. MAR05560
   leucine [cytosol] + threonine [extracellular] <-> leucine [extracellular] + threonine [cytosol]
   Genes: SLC7A5
   Evidence: PMID 14770309, 14770310

1092. MAR05561
   homoserine [cytosol] + leucine [extracellular] <-> homoserine [extracellular] + leucine [cytosol]
   Genes: SLC7A5
   Evidence: PMID 14770309, 14770310

1093. MAR05441
   homoserine [cytosol] <-> homoserine [extracellular]
   Genes: SLC43A1
   Evidence: PMID 12930836, 16288981, 911815, 10049700, 10574970, 11389679, 11557028, 11564694, 12824232, 14574404

1094. MAR05510
   homoserine [cytosol] + serine [extracellular] <-> homoserine [extracellular] + serine [cytosol]
   Genes: SLC7A5
   Evidence: PMID 14770309, 14770310

1095. MAR05521
   homoserine [cytosol] + methionine [extracellular] <-> homoserine [extracellular] + methionine [cytosol]
   Genes: SLC7A5
   Evidence: PMID 14770309, 14770310

1096. MAR05531
   homoserine [cytosol] + tryptophan [extracellular] <-> homoserine [extracellular] + tryptophan [cytosol]
   Genes: SLC7A5 or ABCA1
   Evidence: PMID 14770309, 14770310

1097. MAR05540
   homoserine [cytosol] + phenylalanine [extracellular] <-> homoserine [extracellular] + phenylalanine [cytosol]
   Genes: SLC7A5 or ABCA1
   Evidence: PMID 14770309, 14770310

1098. MAR05548
   homoserine [cytosol] + tyrosine [extracellular] <-> homoserine [extracellular] + tyrosine [cytosol]
   Genes: SLC7A5
   Evidence: PMID 14770309, 14770310

1099. MAR05566
   homoserine [cytosol] + proline [extracellular] <-> homoserine [extracellular] + proline [cytosol]
   Genes: SLC7A5
   Evidence: PMID 14770309, 14770310

1100. MAR05573
   homoserine [cytosol] + valine [extracellular] <-> homoserine [extracellular] + valine [cytosol]
   Genes: SLC7A5
   Evidence: PMID 14770309, 14770310

1101. MAR05575
   homoserine [cytosol] + threonine [extracellular] <-> homoserine [extracellular] + threonine [cytosol]
   Genes: SLC7A5
   Evidence: PMID 14770309, 14770310

1102. MAR05577
   homoserine [cytosol] + isoleucine [extracellular] <-> homoserine [extracellular] + isoleucine [cytosol]
   Genes: SLC7A5
   Evidence: PMID 14770309, 14770310

1103. MAR05800
   homoserine [extracellular] + Na+ [extracellular] + serine [cytosol] -> homoserine [cytosol] + Na+ [cytosol] + serine [extracellular]
   Genes: SLC7A6
   Evidence: PMID 14770309, 14770310

1104. MAR05645
   homoserine [cytosol] + Na+ [extracellular] + serine [extracellular] -> homoserine [extracellular] + Na+ [cytosol] + serine [cytosol]
   Genes: SLC7A6 or SLC7A5
   Evidence: PMID 14770309, 14770310

1105. MAR05801
   homoserine [extracellular] + methionine [cytosol] + Na+ [extracellular] -> homoserine [cytosol] + methionine [extracellular] + Na+ [cytosol]
   Genes: SLC7A6
   Evidence: PMID 14770309, 14770310

1106. MAR05660
   homoserine [cytosol] + methionine [extracellular] + Na+ [extracellular] -> homoserine [extracellular] + methionine [cytosol] + Na+ [cytosol]
   Genes: SLC7A6 or SLC7A5
   Evidence: PMID 14770309, 14770310

1107. MAR05802
   homoserine [extracellular] + Na+ [extracellular] + tryptophan [cytosol] -> homoserine [cytosol] + Na+ [cytosol] + tryptophan [extracellular]
   Genes: SLC7A6
   Evidence: PMID 14770309, 14770310

1108. MAR05675
   homoserine [cytosol] + Na+ [extracellular] + tryptophan [extracellular] -> homoserine [extracellular] + Na+ [cytosol] + tryptophan [cytosol]
   Genes: SLC7A6 or SLC7A5
   Evidence: PMID 14770309, 14770310

1109. MAR05803
   homoserine [extracellular] + Na+ [extracellular] + phenylalanine [cytosol] -> homoserine [cytosol] + Na+ [cytosol] + phenylalanine [extracellular]
   Genes: SLC7A6
   Evidence: PMID 14770309, 14770310

1110. MAR05690
   homoserine [cytosol] + Na+ [extracellular] + phenylalanine [extracellular] -> homoserine [extracellular] + Na+ [cytosol] + phenylalanine [cytosol]
   Genes: SLC7A6
   Evidence: PMID 14770309, 14770310

1111. MAR05804
   homoserine [extracellular] + Na+ [extracellular] + tyrosine [cytosol] -> homoserine [cytosol] + Na+ [cytosol] + tyrosine [extracellular]
   Genes: SLC7A6
   Evidence: PMID 14770309, 14770310

1112. MAR05705
   homoserine [cytosol] + Na+ [extracellular] + tyrosine [extracellular] -> homoserine [extracellular] + Na+ [cytosol] + tyrosine [cytosol]
   Genes: SLC7A6
   Evidence: PMID 14770309, 14770310

1113. MAR05806
   homoserine [extracellular] + leucine [cytosol] + Na+ [extracellular] -> homoserine [cytosol] + leucine [extracellular] + Na+ [cytosol]
   Genes: SLC7A6
   Evidence: PMID 14770309, 14770310

1114. MAR05735
   homoserine [cytosol] + leucine [extracellular] + Na+ [extracellular] -> homoserine [extracellular] + leucine [cytosol] + Na+ [cytosol]
   Genes: SLC7A6
   Evidence: PMID 14770309, 14770310

1115. MAR05807
   homoserine [extracellular] + Na+ [extracellular] + proline [cytosol] -> homoserine [cytosol] + Na+ [cytosol] + proline [extracellular]
   Genes: SLC7A6
   Evidence: PMID 14770309, 14770310

1116. MAR05750
   homoserine [cytosol] + Na+ [extracellular] + proline [extracellular] -> homoserine [extracellular] + Na+ [cytosol] + proline [cytosol]
   Genes: SLC7A6
   Evidence: PMID 14770309, 14770310

1117. MAR05809
   homoserine [extracellular] + Na+ [extracellular] + valine [cytosol] -> homoserine [cytosol] + Na+ [cytosol] + valine [extracellular]
   Genes: SLC7A6
   Evidence: PMID 14770309, 14770310

1118. MAR05780
   homoserine [cytosol] + Na+ [extracellular] + valine [extracellular] -> homoserine [extracellular] + Na+ [cytosol] + valine [cytosol]
   Genes: SLC7A6
   Evidence: PMID 14770309, 14770310

1119. MAR05810
   homoserine [extracellular] + Na+ [extracellular] + threonine [cytosol] -> homoserine [cytosol] + Na+ [cytosol] + threonine [extracellular]
   Genes: SLC7A6
   Evidence: PMID 14770309, 14770310

1120. MAR05795
   homoserine [cytosol] + Na+ [extracellular] + threonine [extracellular] -> homoserine [extracellular] + Na+ [cytosol] + threonine [cytosol]
   Genes: SLC7A6
   Evidence: PMID 14770309, 14770310

1121. MAR05811
   homoserine [extracellular] + isoleucine [cytosol] + Na+ [extracellular] -> homoserine [cytosol] + isoleucine [extracellular] + Na+ [cytosol]
   Genes: SLC7A6
   Evidence: PMID 14770309, 14770310

1122. MAR05826
   homoserine [cytosol] + isoleucine [extracellular] + Na+ [extracellular] -> homoserine [extracellular] + isoleucine [cytosol] + Na+ [cytosol]
   Genes: SLC7A6
   Evidence: PMID 14770309, 14770310

1123. MAR05897
   homoserine [extracellular] + lysine [cytosol] + Na+ [extracellular] -> homoserine [cytosol] + lysine [extracellular] + Na+ [cytosol]
   Genes: SLC7A6
   Evidence: PMID 14770309, 14770310

1124. MAR05921
   homoserine [cytosol] + lysine [extracellular] -> homoserine [extracellular] + lysine [cytosol]
   Genes: SLC7A9 and SLC7A6 and SLC3A1
   Evidence: PMID 14770309, 14770310

1125. MAR05899
   homoserine [extracellular] + Na+ [extracellular] + ornithine [cytosol] -> homoserine [cytosol] + Na+ [cytosol] + ornithine [extracellular]
   Genes: SLC7A6
   Evidence: PMID 14770309, 14770310

1126. MAR05953
   homoserine [cytosol] + ornithine [extracellular] -> homoserine [extracellular] + ornithine [cytosol]
   Genes: SLC7A9 and SLC7A6 and SLC3A1
   Evidence: PMID 14770309, 14770310

1127. MAR05900
   histidine [cytosol] + homoserine [extracellular] + Na+ [extracellular] -> histidine [extracellular] + homoserine [cytosol] + Na+ [cytosol]
   Genes: SLC7A6
   Evidence: PMID 14770309, 14770310

1128. MAR05958
   histidine [extracellular] + serine [cytosol] -> histidine [cytosol] + serine [extracellular]
   Genes: SLC7A9 and SLC7A6 and SLC3A1
   Evidence: PMID 14770309, 14770310

1129. MAR05845
   histidine [cytosol] + Na+ [extracellular] + serine [extracellular] -> histidine [extracellular] + Na+ [cytosol] + serine [cytosol]
   Genes: SLC7A6
   Evidence: PMID 14770309, 14770310

1130. MAR05959
   histidine [extracellular] + methionine [cytosol] -> histidine [cytosol] + methionine [extracellular]
   Genes: SLC7A9 and SLC7A6 and SLC3A1
   Evidence: PMID 14770309, 14770310

1131. MAR05850
   histidine [cytosol] + methionine [extracellular] + Na+ [extracellular] -> histidine [extracellular] + methionine [cytosol] + Na+ [cytosol]
   Genes: SLC7A6
   Evidence: PMID 14770309, 14770310

1132. MAR05960
   histidine [extracellular] + tryptophan [cytosol] -> histidine [cytosol] + tryptophan [extracellular]
   Genes: SLC7A9 and SLC7A6 and SLC3A1
   Evidence: PMID 14770309, 14770310

1133. MAR05855
   histidine [cytosol] + Na+ [extracellular] + tryptophan [extracellular] -> histidine [extracellular] + Na+ [cytosol] + tryptophan [cytosol]
   Genes: SLC7A6
   Evidence: PMID 14770309, 14770310

1134. MAR05961
   histidine [extracellular] + phenylalanine [cytosol] -> histidine [cytosol] + phenylalanine [extracellular]
   Genes: SLC7A9 and SLC7A6 and SLC3A1
   Evidence: PMID 14770309, 14770310

1135. MAR05860
   histidine [cytosol] + Na+ [extracellular] + phenylalanine [extracellular] -> histidine [extracellular] + Na+ [cytosol] + phenylalanine [cytosol]
   Genes: SLC7A6
   Evidence: PMID 14770309, 14770310

1136. MAR05962
   histidine [extracellular] + tyrosine [cytosol] -> histidine [cytosol] + tyrosine [extracellular]
   Genes: SLC7A9 and SLC7A6 and SLC3A1
   Evidence: PMID 14770309, 14770310

1137. MAR05865
   histidine [cytosol] + Na+ [extracellular] + tyrosine [extracellular] -> histidine [extracellular] + Na+ [cytosol] + tyrosine [cytosol]
   Genes: SLC7A6
   Evidence: PMID 14770309, 14770310

1138. MAR05964
   histidine [extracellular] + leucine [cytosol] -> histidine [cytosol] + leucine [extracellular]
   Genes: SLC7A9 and SLC7A6 and SLC3A1
   Evidence: PMID 14770309, 14770310

1139. MAR05875
   histidine [cytosol] + leucine [extracellular] + Na+ [extracellular] -> histidine [extracellular] + leucine [cytosol] + Na+ [cytosol]
   Genes: SLC7A6
   Evidence: PMID 14770309, 14770310

1140. MAR05965
   histidine [extracellular] + proline [cytosol] -> histidine [cytosol] + proline [extracellular]
   Genes: SLC7A9 and SLC7A6 and SLC3A1
   Evidence: PMID 14770309, 14770310

1141. MAR05880
   histidine [cytosol] + Na+ [extracellular] + proline [extracellular] -> histidine [extracellular] + Na+ [cytosol] + proline [cytosol]
   Genes: SLC7A6
   Evidence: PMID 14770309, 14770310

1142. MAR05967
   histidine [extracellular] + valine [cytosol] -> histidine [cytosol] + valine [extracellular]
   Genes: SLC7A9 and SLC7A6 and SLC3A1
   Evidence: PMID 14770309, 14770310

1143. MAR05890
   histidine [cytosol] + Na+ [extracellular] + valine [extracellular] -> histidine [extracellular] + Na+ [cytosol] + valine [cytosol]
   Genes: SLC7A6
   Evidence: PMID 14770309, 14770310

1144. MAR05968
   histidine [extracellular] + threonine [cytosol] -> histidine [cytosol] + threonine [extracellular]
   Genes: SLC7A9 and SLC7A6 and SLC3A1
   Evidence: PMID 14770309, 14770310

1145. MAR05895
   histidine [cytosol] + Na+ [extracellular] + threonine [extracellular] -> histidine [extracellular] + Na+ [cytosol] + threonine [cytosol]
   Genes: SLC7A6
   Evidence: PMID 14770309, 14770310

1146. MAR05969
   histidine [extracellular] + homoserine [cytosol] -> histidine [cytosol] + homoserine [extracellular]
   Genes: SLC7A9 and SLC7A6 and SLC3A1
   Evidence: PMID 14770309, 14770310

1147. MAR05905
   histidine [cytosol] + isoleucine [extracellular] + Na+ [extracellular] -> histidine [extracellular] + isoleucine [cytosol] + Na+ [cytosol]
   Genes: SLC7A6
   Evidence: PMID 14770309, 14770310

1148. MAR05970
   histidine [extracellular] + isoleucine [cytosol] -> histidine [cytosol] + isoleucine [extracellular]
   Genes: SLC7A9 and SLC7A6 and SLC3A1
   Evidence: PMID 14770309, 14770310

1149. MAR06303
   H+ [cytosol] + histidine [cytosol] + lysine [mitochondria] -> H+ [mitochondria] + histidine [mitochondria] + lysine [cytosol]
   Genes: SLC25A2
   Evidence: PMID 14598172

1150. MAR06304
   histidine [mitochondria] + lysine [cytosol] + H+ [inner mitochondria] -> H+ [mitochondria] + histidine [cytosol] + lysine [mitochondria]
   Genes: SLC25A2
   Evidence: PMID 14598172

1151. MAR06313
   H+ [cytosol] + histidine [cytosol] + ornithine [mitochondria] -> H+ [mitochondria] + histidine [mitochondria] + ornithine [cytosol]
   Genes: SLC25A15 or SLC25A2
   Evidence: PMID 14598172

1152. MAR06314
   histidine [mitochondria] + ornithine [cytosol] + H+ [inner mitochondria] -> H+ [mitochondria] + histidine [cytosol] + ornithine [mitochondria]
   Genes: SLC25A15 or SLC25A2
   Evidence: PMID 14598172

1153. MAR06316
   citrulline [mitochondria] + histidine [cytosol] + H+ [inner mitochondria] -> citrulline [cytosol] + H+ [mitochondria] + histidine [mitochondria]
   Genes: SLC25A2
   Evidence: PMID 14598172

1154. MAR06305
   citrulline [cytosol] + H+ [cytosol] + lysine [mitochondria] -> citrulline [mitochondria] + H+ [mitochondria] + lysine [cytosol]
   Genes: SLC25A2
   Evidence: PMID 14598172

1155. MAR06306
   citrulline [mitochondria] + lysine [cytosol] + H+ [inner mitochondria] -> citrulline [cytosol] + H+ [mitochondria] + lysine [mitochondria]
   Genes: SLC25A2
   Evidence: PMID 14598172

1156. MAR06315
   citrulline [cytosol] + histidine [mitochondria] + H+ [inner mitochondria] -> citrulline [mitochondria] + H+ [mitochondria] + histidine [cytosol]
   Genes: SLC25A2
   Evidence: PMID 14598172

1157. MAR06317
   citrulline [mitochondria] + ornithine [cytosol] + H+ [inner mitochondria] -> citrulline [cytosol] + H+ [mitochondria] + ornithine [mitochondria]
   Genes: SLC25A15 or SLC25A2
   Evidence: PMID 14598172

1158. MAR06318
   citrulline [cytosol] + H+ [cytosol] + ornithine [mitochondria] -> citrulline [mitochondria] + H+ [mitochondria] + ornithine [cytosol]
   Genes: SLC25A15 or SLC25A2
   Evidence: PMID 14598172

1159. MAR06327
   citrulline [mitochondria] + H+ [inner mitochondria] -> citrulline [cytosol] + H+ [mitochondria]
   Genes: SLC25A15 or SLC25A2
   Evidence: PMID 14598172, 8132483

1160. MAR07759
   citrulline [cytosol] <-> citrulline [Golgi apparatus]
   Genes: SFXN3

1161. Citrulline Mitochondrial Transport via Proton Antiport (MAR00124), EC 3.2.1.14
   citrulline [mitochondria] <-> citrulline [cytosol]
   Genes: SLC25A15 or SLC25A2
   Evidence: PMID 14598172

1162. Mitochondrial Carrier (Mc) Tcdb:2.A.29.19.1 (MAR02271)
   citrulline [cytosol] + ornithine [mitochondria] -> citrulline [mitochondria] + ornithine [cytosol]
   Genes: SLC25A2
   Evidence: PMID 14770309, 14770310

1163. MAR05844
   Na+ [extracellular] + ornithine [cytosol] + serine [extracellular] -> Na+ [cytosol] + ornithine [extracellular] + serine [cytosol]
   Genes: SLC7A6
   Evidence: PMID 14770309, 14770310

1164. MAR05094
   ornithine [extracellular] -> ornithine [cytosol]
   Genes: SLC7A2 or SLC38A4 or SLC7A1 or SLC7A3
   Evidence: PMID 14770310, 11004451, 15465786, 16082501, 17466261, 7718542, 10049700, 10072483, 10391915, 10574970, 11311135, 11389679, 11557028, 11564694, 11742812, 11827462, 12117417, 12824232, 14574404, 7690540, 9751058, 9759917, 12883891, 16288981, 1904693, 4424190, 6432599, 9868191

1165. MAR05849
   methionine [extracellular] + Na+ [extracellular] + ornithine [cytosol] -> methionine [cytosol] + Na+ [cytosol] + ornithine [extracellular]
   Genes: SLC7A6
   Evidence: PMID 14770309, 14770310

1166. MAR05519
   methionine [cytosol] + valine [extracellular] <-> methionine [extracellular] + valine [cytosol]
   Genes: SLC7A5
   Evidence: PMID 14770309, 14770310

1167. MAR05520
   methionine [cytosol] + threonine [extracellular] <-> methionine [extracellular] + threonine [cytosol]
   Genes: SLC7A5
   Evidence: PMID 14770309, 14770310

1168. MAR05522
   isoleucine [cytosol] + methionine [extracellular] <-> isoleucine [extracellular] + methionine [cytosol]
   Genes: SLC7A5
   Evidence: PMID 14770309, 14770310

1169. MAR05092
   isoleucine [cytosol] <-> isoleucine [extracellular]
   Genes: (SLC7A8 and SLC3A2) or SLC7A2 or SLC7A5 or SLC36A1 or SLC7A1 or SLC43A1 or SLC7A7 or SLC7A3 or SLC43A2
   Evidence: PMID 12930836, 16288981, 911815, 10049700, 10574970, 11389679, 11557028, 11564694, 12824232, 14574404

1170. MAR05316
   isoleucine [extracellular] + Na+ [extracellular] -> isoleucine [cytosol] + Na+ [cytosol]
   Genes: SLC6A15 or SLC6A19
   Evidence: PMID 12930836, 17322374

1171. MAR05511
   isoleucine [cytosol] + serine [extracellular] <-> isoleucine [extracellular] + serine [cytosol]
   Genes: SLC7A5
   Evidence: PMID 14770309, 14770310

1172. MAR05532
   isoleucine [cytosol] + tryptophan [extracellular] <-> isoleucine [extracellular] + tryptophan [cytosol]
   Genes: SLC7A5 or ABCA1
   Evidence: PMID 14770309, 14770310

1173. MAR05541
   isoleucine [cytosol] + phenylalanine [extracellular] <-> isoleucine [extracellular] + phenylalanine [cytosol]
   Genes: SLC7A5 or ABCA1
   Evidence: PMID 14770309, 14770310

1174. MAR05549
   isoleucine [cytosol] + tyrosine [extracellular] <-> isoleucine [extracellular] + tyrosine [cytosol]
   Genes: SLC7A5
   Evidence: PMID 14770309, 14770310

1175. MAR05562
   isoleucine [cytosol] + leucine [extracellular] <-> isoleucine [extracellular] + leucine [cytosol]
   Genes: SLC7A5
   Evidence: PMID 14770309, 14770310

1176. MAR05567
   isoleucine [cytosol] + proline [extracellular] <-> isoleucine [extracellular] + proline [cytosol]
   Genes: SLC7A5
   Evidence: PMID 14770309, 14770310

1177. MAR05574
   isoleucine [cytosol] + valine [extracellular] <-> isoleucine [extracellular] + valine [cytosol]
   Genes: SLC7A5
   Evidence: PMID 14770309, 14770310

1178. MAR05576
   isoleucine [cytosol] + threonine [extracellular] <-> isoleucine [extracellular] + threonine [cytosol]
   Genes: SLC7A5
   Evidence: PMID 14770309, 14770310

1179. MAR05815
   isoleucine [extracellular] + Na+ [extracellular] + serine [cytosol] -> isoleucine [cytosol] + Na+ [cytosol] + serine [extracellular]
   Genes: SLC7A6
   Evidence: PMID 14770309, 14770310

1180. MAR05646
   isoleucine [cytosol] + Na+ [extracellular] + serine [extracellular] -> isoleucine [extracellular] + Na+ [cytosol] + serine [cytosol]
   Genes: SLC7A6 or SLC7A5
   Evidence: PMID 14770309, 14770310

1181. MAR05816
   isoleucine [extracellular] + methionine [cytosol] + Na+ [extracellular] -> isoleucine [cytosol] + methionine [extracellular] + Na+ [cytosol]
   Genes: SLC7A6
   Evidence: PMID 14770309, 14770310

1182. MAR05661
   isoleucine [cytosol] + methionine [extracellular] + Na+ [extracellular] -> isoleucine [extracellular] + methionine [cytosol] + Na+ [cytosol]
   Genes: SLC7A6 or SLC7A5
   Evidence: PMID 14770309, 14770310

1183. MAR05817
   isoleucine [extracellular] + Na+ [extracellular] + tryptophan [cytosol] -> isoleucine [cytosol] + Na+ [cytosol] + tryptophan [extracellular]
   Genes: SLC7A6
   Evidence: PMID 14770309, 14770310

1184. MAR05676
   isoleucine [cytosol] + Na+ [extracellular] + tryptophan [extracellular] -> isoleucine [extracellular] + Na+ [cytosol] + tryptophan [cytosol]
   Genes: SLC7A6 or SLC7A5
   Evidence: PMID 14770309, 14770310

1185. MAR05818
   isoleucine [extracellular] + Na+ [extracellular] + phenylalanine [cytosol] -> isoleucine [cytosol] + Na+ [cytosol] + phenylalanine [extracellular]
   Genes: SLC7A6
   Evidence: PMID 14770309, 14770310

1186. MAR05691
   isoleucine [cytosol] + Na+ [extracellular] + phenylalanine [extracellular] -> isoleucine [extracellular] + Na+ [cytosol] + phenylalanine [cytosol]
   Genes: SLC7A6
   Evidence: PMID 14770309, 14770310

1187. MAR05819
   isoleucine [extracellular] + Na+ [extracellular] + tyrosine [cytosol] -> isoleucine [cytosol] + Na+ [cytosol] + tyrosine [extracellular]
   Genes: SLC7A6
   Evidence: PMID 14770309, 14770310

1188. MAR05706
   isoleucine [cytosol] + Na+ [extracellular] + tyrosine [extracellular] -> isoleucine [extracellular] + Na+ [cytosol] + tyrosine [cytosol]
   Genes: SLC7A6
   Evidence: PMID 14770309, 14770310

1189. MAR05821
   isoleucine [extracellular] + leucine [cytosol] + Na+ [extracellular] -> isoleucine [cytosol] + leucine [extracellular] + Na+ [cytosol]
   Genes: SLC7A6
   Evidence: PMID 14770309, 14770310

1190. MAR05736
   isoleucine [cytosol] + leucine [extracellular] + Na+ [extracellular] -> isoleucine [extracellular] + leucine [cytosol] + Na+ [cytosol]
   Genes: SLC7A6
   Evidence: PMID 14770309, 14770310

1191. MAR05822
   isoleucine [extracellular] + Na+ [extracellular] + proline [cytosol] -> isoleucine [cytosol] + Na+ [cytosol] + proline [extracellular]
   Genes: SLC7A6
   Evidence: PMID 14770309, 14770310

1192. MAR05751
   isoleucine [cytosol] + Na+ [extracellular] + proline [extracellular] -> isoleucine [extracellular] + Na+ [cytosol] + proline [cytosol]
   Genes: SLC7A6
   Evidence: PMID 14770309, 14770310

1193. MAR05824
   isoleucine [extracellular] + Na+ [extracellular] + valine [cytosol] -> isoleucine [cytosol] + Na+ [cytosol] + valine [extracellular]
   Genes: SLC7A6
   Evidence: PMID 14770309, 14770310

1194. MAR05781
   isoleucine [cytosol] + Na+ [extracellular] + valine [extracellular] -> isoleucine [extracellular] + Na+ [cytosol] + valine [cytosol]
   Genes: SLC7A6
   Evidence: PMID 14770309, 14770310

1195. MAR05825
   isoleucine [extracellular] + Na+ [extracellular] + threonine [cytosol] -> isoleucine [cytosol] + Na+ [cytosol] + threonine [extracellular]
   Genes: SLC7A6
   Evidence: PMID 14770309, 14770310

1196. MAR05796
   isoleucine [cytosol] + Na+ [extracellular] + threonine [extracellular] -> isoleucine [extracellular] + Na+ [cytosol] + threonine [cytosol]
   Genes: SLC7A6
   Evidence: PMID 14770309, 14770310

1197. MAR05902
   isoleucine [extracellular] + lysine [cytosol] + Na+ [extracellular] -> isoleucine [cytosol] + lysine [extracellular] + Na+ [cytosol]
   Genes: SLC7A6
   Evidence: PMID 14770309, 14770310

1198. MAR05922
   isoleucine [cytosol] + lysine [extracellular] -> isoleucine [extracellular] + lysine [cytosol]
   Genes: SLC7A9 and SLC7A6 and SLC3A1
   Evidence: PMID 14770309, 14770310

1199. MAR05904
   isoleucine [extracellular] + Na+ [extracellular] + ornithine [cytosol] -> isoleucine [cytosol] + Na+ [cytosol] + ornithine [extracellular]
   Genes: SLC7A6
   Evidence: PMID 14770309, 14770310

1200. MAR05954
   isoleucine [cytosol] + ornithine [extracellular] -> isoleucine [extracellular] + ornithine [cytosol]
   Genes: SLC7A9 and SLC7A6 and SLC3A1
   Evidence: PMID 14770309, 14770310

1201. MAR09594
   chloride [extracellular] + isoleucine [extracellular] + 2 Na+ [extracellular] -> chloride [cytosol] + isoleucine [cytosol] + 2 Na+ [cytosol]
   Genes: SLC6A9 or SLC6A14

1202. MAR05107
   isoleucine [cytosol] + H+ [inner mitochondria] -> H+ [mitochondria] + isoleucine [mitochondria]

1203. Transport of Isoleucine, Mitochondrial (MAR01464), EC 1.1.1.42
   isoleucine [cytosol] <-> isoleucine [mitochondria]
   Evidence: PMID 11004451

1204. Iso-Leucine Transport by B0At3 (MAR09891)
   chloride [extracellular] + isoleucine [extracellular] + Na+ [extracellular] -> chloride [cytosol] + isoleucine [cytosol] + Na+ [cytosol]
   Genes: CLTRN and SLC6A18

1205. MAR05854
   Na+ [extracellular] + ornithine [cytosol] + tryptophan [extracellular] -> Na+ [cytosol] + ornithine [extracellular] + tryptophan [cytosol]
   Genes: SLC7A6
   Evidence: PMID 14770309, 14770310

1206. MAR05942
   ornithine [extracellular] + serine [cytosol] -> ornithine [cytosol] + serine [extracellular]
   Genes: SLC7A9 and SLC7A6 and SLC3A1
   Evidence: PMID 14770309, 14770310